One subsystem of Model Exported from COBRA Toolbox (emilpaulitz/PCM), a genome-scale metabolic model of an organism or community that the file does not name: 37 reactions and 19 genes.

- Adenosine 5-triphosphate + Aspartate -> Adenosine 5-diphosphate + Aspartyl-4-phosphate in the chloroplast. ATP:L-aspartate 4-phosphotransferase (EC 2.7.2.4), encoded by ATYo_0_3G11090.
- NADPH + H+, proton + Aspartyl-4-phosphate -> NADP+ + Orthophosphate + Aspartate 4-semialdehyde in the chloroplast. L-Aspartate-4-semialdehyde:NADP+ oxidoreductase (phosphorylating) (reversible) (EC 1.2.1.11), no gene assigned.
- NADH + H+, proton + Aspartate 4-semialdehyde -> Homoserine + NAD+ in the chloroplast. L-Homoserine:NAD+ oxidoreductase (reversible) (EC 1.1.1.3), encoded by ATYo_0_4G27170.
- Adenosine 5-triphosphate + Homoserine -> Adenosine 5-diphosphate + H+, proton + O-Phosphohomoserine in the chloroplast. H-Ser kinase (EC 2.7.1.39), encoded by ATYo_0_2G17180.
- Pyruvate + H+, proton + Serine -> L-Alanine + Hydroxypyruvate in the chloroplast. L-serine:pyruvate aminotransferase, no gene assigned. Evidence and GPR from Uniprot or BRENDA
- L-Alanine + Hydroxypyruvate -> Pyruvate + H+, proton + Serine in the chloroplast. L-serine:pyruvate aminotransferase (reversible), no gene assigned. Evidence and GPR from Uniprot or BRENDA
- NADH + H+, proton + 3-Phosphohydroxypyruvate -> 3-Phosphoglycerate + NAD+ in the chloroplast. 3-Phospho-D-glycerate:NAD+ 2-oxidoreductase (reversible) (EC 1.1.1.95), encoded by ATYo_0_1G26710.
- 3-Phosphoglycerate + NAD+ -> NADH + H+, proton + 3-Phosphohydroxypyruvate in the chloroplast. 3-Phospho-D-glycerate:NAD+ 2-oxidoreductase (EC 1.1.1.95), encoded by ATYo_0_1G26710.
- NADH + H+, proton + 3-Phosphohydroxypyruvate -> 3-Phosphoglycerate + NAD+ in the chloroplast. 3-Phospho-D-glycerate:NAD+ 2-oxidoreductase (reversible) (EC 1.1.1.95), encoded by ATYo_0_3G28640.
- 3-Phosphoglycerate + NAD+ -> NADH + H+, proton + 3-Phosphohydroxypyruvate in the chloroplast. 3-Phospho-D-glycerate:NAD+ 2-oxidoreductase (EC 1.1.1.95), encoded by ATYo_0_3G28640.
- NADH + H+, proton + 3-Phosphohydroxypyruvate -> 3-Phosphoglycerate + NAD+ in the chloroplast. 3-Phospho-D-glycerate:NAD+ 2-oxidoreductase (reversible) (EC 1.1.1.95), encoded by ATYo_0_4G41670.
- 3-Phosphoglycerate + NAD+ -> NADH + H+, proton + 3-Phosphohydroxypyruvate in the chloroplast. 3-Phospho-D-glycerate:NAD+ 2-oxidoreductase (EC 1.1.1.95), encoded by ATYo_0_4G41670.
- NADPH + H+, proton + Aspartate 4-semialdehyde -> NADP+ + Homoserine in the chloroplast. L-homoserine:NADP+ oxidoreductase (reversible) (EC 1.1.1.3), encoded by ATYo_0_4G27170.
- Homoserine + NAD+ -> NADH + H+, proton + Aspartate 4-semialdehyde in the chloroplast. L-Homoserine:NAD+ oxidoreductase (EC 1.1.1.3), encoded by ATYo_0_4G27170.
- O2, oxygen + 2 H+, proton + Choline + 2 Reduced ferredoxin -> 2 H2O, water + 2 Oxidized ferredoxin + Betaine aldehyde in the chloroplast. choline,reduced-ferredoxin:oxygen oxidoreductase, encoded by ATYo_0_4G37300. Imported from aragem model, gpr from Uniprot
- H2O, water + Cystathionine -> Homocysteine + Serine in the chloroplast. L-serine hydro-lyase (adding homocysteine; L-cystathionine-forming) (reversible), encoded by ATYo_0_2G42170. Evidence and GPR from Uniprot or BRENDA
- Homocysteine + Serine -> H2O, water + Cystathionine in the chloroplast. L-serine hydro-lyase (adding homocysteine; L-cystathionine-forming), encoded by ATYo_0_2G42170. Evidence and GPR from Uniprot or BRENDA
- H2O, water + O-Phosphohomoserine -> Orthophosphate + L-Threonine in the chloroplast. O-phospho-L-homoserine phosphate-lyase (adding water;L-threonine-forming) (EC 4.2.3.1), encoded by ATYo_0_1G65270.
- L-Threonine -> Glycine + Acetaldehyde in the chloroplast. L-threonine acetaldehyde-lyase (glycine-forming), no gene assigned. Evidence and GPR from Uniprot or BRENDA
- Glycine + Acetaldehyde -> L-Threonine in the chloroplast. L-threonine acetaldehyde-lyase (glycine-forming) (reversible), no gene assigned. Evidence and GPR from Uniprot or BRENDA
- L-Threonine -> 2-Oxobutanoate + Ammonia in the chloroplast. L-threonine ammonia-lyase (2-oxobutanoate-forming) (EC 4.3.1.19), encoded by ATYo_0_3G18900.
- H2O, water + O-Phosphohomoserine -> Orthophosphate + L-Threonine in the chloroplast. O-phospho-L-homoserine phosphate-lyase (adding water;L-threonine-forming) (EC 4.2.3.1), encoded by ATYo_0_4G37250.
- Serine -> Pyruvate + Ammonia in the chloroplast. L-serine ammonia-lyase (EC 4.3.1.19), encoded by ATYo_0_3G18900.
- Indoleglycerol phosphate + Serine -> H2O, water + L-Tryptophan + 2 H+, proton + Glyceraldehyde 3-phosphate in the chloroplast. L-serine hydro-lyase [adding 1-C-(indol-3-yl)glycerol 3-phosphate; L-tryptophan and glyceraldehyde-3-phosphate-forming] (EC 4.2.1.20), encoded by ATYo_0_3G49710 and ATYo_0_4G34480.
- Indoleglycerol phosphate + Serine -> H2O, water + L-Tryptophan + 2 H+, proton + Glyceraldehyde 3-phosphate in the chloroplast. L-serine hydro-lyase [adding 1-C-(indol-3-yl)glycerol 3-phosphate; L-tryptophan and glyceraldehyde-3-phosphate-forming] (EC 4.2.1.20), encoded by ATYo_0_3G49710 and ATYo_0_5G53600.
- NADP+ + Orthophosphate + Aspartate 4-semialdehyde -> NADPH + H+, proton + Aspartyl-4-phosphate in the chloroplast. L-Aspartate-4-semialdehyde:NADP+ oxidoreductase (phosphorylating) (EC 1.2.1.11), no gene assigned.
- NADP+ + Homoserine -> NADPH + H+, proton + Aspartate 4-semialdehyde in the chloroplast. L-homoserine:NADP+ oxidoreductase (EC 1.1.1.3), encoded by ATYo_0_4G27170.
- Glutamate + 3-Phosphohydroxypyruvate -> alpha-Ketoglutarate, 2-Oxoglutarate + O-Phosphoserine in the chloroplast. 3-Phosphoserine:2-oxoglutarate aminotransferase (reversible) (EC 2.6.1.52), encoded by ATYo_0_2G17500.
- alpha-Ketoglutarate, 2-Oxoglutarate + O-Phosphoserine -> Glutamate + 3-Phosphohydroxypyruvate in the chloroplast. 3-Phosphoserine:2-oxoglutarate aminotransferase (EC 2.6.1.52), encoded by ATYo_0_2G17500.
- Glutamate + 3-Phosphohydroxypyruvate -> alpha-Ketoglutarate, 2-Oxoglutarate + O-Phosphoserine in the chloroplast. 3-Phosphoserine:2-oxoglutarate aminotransferase (reversible) (EC 2.6.1.52), encoded by ATYo_0_4G43080.
- alpha-Ketoglutarate, 2-Oxoglutarate + O-Phosphoserine -> Glutamate + 3-Phosphohydroxypyruvate in the chloroplast. 3-Phosphoserine:2-oxoglutarate aminotransferase (EC 2.6.1.52), encoded by ATYo_0_4G43080.
- 3-Phosphoglycerate -> 2-Phosphoglycerate in the chloroplast. D-phosphoglycerate 2,3-phosphomutase (reversible) (EC 5.4.2.11), encoded by ATYo_0_1G30790.
- 2-Phosphoglycerate -> 3-Phosphoglycerate in the chloroplast. D-phosphoglycerate 2,3-phosphomutase (EC 5.4.2.11), encoded by ATYo_0_1G30790.
- 3-Phosphoglycerate -> 2-Phosphoglycerate in the chloroplast. D-phosphoglycerate 2,3-phosphomutase (reversible) (EC 5.4.2.11), encoded by ATYo_0_1G70230.
- 2-Phosphoglycerate -> 3-Phosphoglycerate in the chloroplast. D-phosphoglycerate 2,3-phosphomutase (EC 5.4.2.11), encoded by ATYo_0_1G70230.
- Adenosine 5-triphosphate + Aspartate -> Adenosine 5-diphosphate + Aspartyl-4-phosphate in the chloroplast. ATP:L-aspartate 4-phosphotransferase (EC 2.7.2.4), encoded by ATYo_0_4G27170.
- Adenosine 5-triphosphate + Aspartate -> Adenosine 5-diphosphate + Aspartyl-4-phosphate in the chloroplast. ATP:L-aspartate 4-phosphotransferase (EC 2.7.2.4), encoded by ATYo_0_5G21060.

Subsystem: Glycine, serine and threonine metabolism